icosapentaenoate biosynthesis I (lower eukaryotes) in an organism or community that the file does not name
Subsystem of iHsaEC21 (MSBIDynamics/HMPV-Host-VBOF), a genome-scale metabolic model of an organism or community that the file does not name. It holds 5 reactions and 7 genes.
The model file names no subsystems; reactions are grouped by the subsystem or pathway that their identifiers have in BiGG, VMH, KEGG or MetaCyc, so a group may be only a fragment of its pathway.

reaction | equation | compartment | EC | gene rule | PMID
RXN_45_16022: RXN-16022 | (2E,8Z,11Z,14Z,17Z)-icosapentaenoyl-CoA + a reduced unknown electron carrier <=> an oxidized unknown electron carrier + (8Z,11Z,14Z,17Z)-icosatetraenoyl-CoA | CCO-CYTOSOL | 1.3.1.93 | TECR [HS01909] | -
RXN_45_16042: RXN-16042 | (8Z,11Z,14Z,17Z)-icosatetraenoyl-CoA + a glycerolipid <=> a [glycerolipid]-(8Z,11Z,14Z,17Z)-icosatetraenoate + Coenzyme A | CCO-CYTOSOL | 2.3.1.23 | LPCAT4 [HS16664] or LPCAT3 [HS12746] or LPCAT1 [HS07906] or LPCAT2 [HS01567] | -
RXN_45_16041: RXN-16041 | a [glycerolipid]-stearidonate + Coenzyme A <=> stearidonoyl-CoA + a glycerolipid | CCO-CYTOSOL | 2.3.1.23 | LPCAT4 [HS16664] or LPCAT3 [HS12746] or LPCAT1 [HS07906] or LPCAT2 [HS01567] | -
RXN_45_16019: RXN-16019 | stearidonoyl-CoA + Malonyl-CoA + H+ <=> CO2 + (8Z,11Z,14Z,17Z)-3-oxoicosatetraenoyl-CoA + Coenzyme A | CCO-CYTOSOL | 2.3.1.- | ELOVL5 [HS00335] | -
RXN_45_16020: RXN-16020 | (8Z,11Z,14Z,17Z)-3-oxoicosatetraenoyl-CoA + NAD(P)H + H+ <=> (3R,8Z,11Z,14Z,17Z)-3-hydroxyicosatetraenoyl-CoA + NAD(P)+ | CCO-CYTOSOL | 1.1.1.330 | HSD17B12 [HS07581] | -

Genes: TECR, HSD17B12, LPCAT4, LPCAT3, LPCAT1, LPCAT2, ELOVL5